No description (dengxiao01/model_contorl), a genome-scale metabolic model of Geobacter sulfurreducens PCA: subsystems with one or two reactions
The model file names no subsystems; reactions are grouped by the subsystem or pathway that their identifiers have in BiGG, VMH, KEGG or MetaCyc, so a group may be only a fragment of its pathway.

Glutamate metabolism
1. mnxr100030, EC 1.4.1.13, 1.4.1.14, 1.4.7.1, 2.4.2.14, 3.5.1.2, 3.5.1.38, 4.3.3.6, 6.3.4.2, 6.3.5.2, 6.3.5.4, 6.3.5.5, 6.3.5.7
   L-glutamine + H2O <=> NH4(+) + L-glutamate  (generic compartment 1)
   Genes: hisH;GSU3097

Alternate Carbon Metabolism
1. mnxr99877, EC 1.1.1.49, 1.1.1.8, 1.1.1.94, 1.3.1.20
   H(+) + NADPH + dihydroxyacetone phosphate <=> NADP(+) + sn-glycerol 3-phosphate  (generic compartment 1)
   Genes: gpsA;GSU0006
2. mnxr100348, EC 2.7.1.30
   H(+) + ADP + sn-glycerol 3-phosphate <=> ATP + glycerol  (generic compartment 1)
   Genes: glpK;GSU2762

Citric Acid Cycle
1. mnxr101439, EC 1.1.1.27, 1.1.1.299, 1.1.1.37, 1.1.1.82
   NADH + H(+) + oxaloacetate <=> (S)-malate + NAD(+)  (generic compartment 1)
   Genes: mdh;GSU1466

Amino acid metabolism: Proline and Arginine metabolism
1. mnxr102221, EC 2.3.1.35
   N-acetyl-L-glutamate + L-ornithine <=> L-glutamate + N(2)-acetyl-L-ornithine  (generic compartment 1)
   Genes: argJ;GSU2049

Glycolysis/Gluconeogenesis/Entner-Doudoroff pathway
1. mnxr102547, EC 5.4.2.1, 5.4.2.11, 5.4.2.12
   (2R)-2-phosphoglycerate <=> (2R)-3-phosphoglycerate  (generic compartment 1)
   Genes: apgM;GSU1818 or gpmA;gpm;GSU1612 or gpmI;gpmA;GSU3207

Phenylalanine, tyrosine and tryptophan biosynthesis
1. mnxr103156, EC 5.3.1.24
   1-(2-carboxyphenylamino)-1-deoxy-D-ribulose 5-phosphate <=> N-(5-phospho-beta-D-ribosyl)anthranilate  (generic compartment 1)
   Genes: trpF;GSU2378
2. mnxr103226, EC 2.5.1.19
   3-phosphoshikimate + phosphoenolpyruvate <=> 5-O-(1-carboxyvinyl)-3-phosphoshikimate + phosphate  (generic compartment 1)
   Genes: aroA;GSU2606

Valine, leucine and isoleucine biosynthesis
1. mnxr104714, EC 4.3.1.17, 4.3.1.19
   L-threonine <=> 2-oxobutanoate + NH4(+)  (generic compartment 1)
   Genes: tdcB;GSU0486
2. mnxr149906, EC 2.3.1.182, 2.3.3.13
   acetyl-CoA + pyruvate + H2O <=> (3R)-citramalate + H(+) + CoA  (generic compartment 1)
   Genes: cimA;GSU1798

Lysine biosynthesis
1. mnxr108727, EC 1.17.1.8
   NADH + (2S,4S)-4-hydroxy-2,3,4,5-tetrahydrodipicolinate + H(+) <=> (S)-2,3,4,5-tetrahydrodipicolinate + NAD(+) + H2O  (generic compartment 1)
   Genes: dapB;GSU0160
2. mnxr147821, EC 6.3.2.13
   UDP-N-acetyl-alpha-D-muramoyl-L-alanyl-gamma-D-glutamyl-meso-2,6-diaminoheptanedioate + H(+) + ADP + phosphate <=> ATP + meso-2,6-diaminoheptanedioate + UDP-N-acetyl-alpha-D-muramoyl-L-alanyl-D-glutamate  (generic compartment 1)
   Genes: murE;GSU3074

Vitamin B6 metabolism
1. mnxr109875, EC 2.6.99.2
   3-amino-2-oxopropyl phosphate + 1-deoxy-D-xylulose 5-phosphate <=> H(+) + pyridoxine 5'-phosphate + phosphate + 2 H2O  (generic compartment 1)
   Genes: pdxJ;GSU1804

Pentose phosphate pathway
1. mnxr112107, EC 2.2.1.2
   beta-D-fructose 6-phosphate + D-erythrose 4-phosphate <=> D-sedoheptulose 7-phosphate + D-glyceraldehyde 3-phosphate  (generic compartment 1)
   Genes: tal;GSU2977

Thiamine metabolism
1. mnxr114031, EC 2.5.1.3
   4-amino-2-methyl-5-(diphosphooxymethyl)pyrimidine + 2 H(+) + 2-(2-carboxy-4-methylthiazol-5-yl)ethyl phosphate <=> diphosphate + CO2 + thiamine phosphate  (generic compartment 1)
   Genes: thiDE;GSU0605 or thiE;GSU0587
2. mnxr153417, EC 2.2.1.7
   CO2 + 1-deoxy-D-xylulose 5-phosphate <=> H(+) + pyruvate + D-glyceraldehyde 3-phosphate  (generic compartment 1)
   Genes: dxs1;GSU0686 or dxs2;GSU1764

thiamine diphosphate biosynthesis I (E. coli)
1. mnxr114610, EC 2.5.1.3
   4-amino-2-methyl-5-(diphosphooxymethyl)pyrimidine + 2 H(+) + 2-[(2R,5Z)-2-carboxy-4-methylthiazol-5(2H)-ylidene]ethyl phosphate <=> diphosphate + CO2 + thiamine phosphate  (generic compartment 1)
   Genes: thiDE;GSU0605 or thiE;GSU0587

Purine metabolism
1. mnxr115623, EC 3.1.3.5
   a ribonucleoside + phosphate <=> a ribonucleoside 5'-phosphate + H2O  (generic compartment 1)
   Genes: surE;GSU1523
2. mnxr192576, EC 6.3.2.6
   (2S)-2-[5-amino-1-(5-phospho-beta-D-ribosyl)imidazole-4-carboxamido]succinate + 2 H(+) + ADP + phosphate <=> L-aspartate + ATP + 5-amino-1-(5-phospho-D-ribosyl)imidazole-4-carboxylate  (generic compartment 1)
   Genes: purC;GSU2091

molybdenum cofactor biosynthesis
1. mnxr121181, EC 4.6.1.17
   (8S)-3',8-cyclo-7,8-dihydroguanosine 5'-triphosphate <=> cyclic pyranopterin phosphate + diphosphate  (generic compartment 1)
   Genes: moaC;GSU2704

CDP-diacylglycerol biosynthesis III
1. mnxr122885, EC 2.3.1.275
   an acyl phosphate + sn-glycerol 3-phosphate <=> a 1-acyl-sn-glycero-3-phosphate + phosphate  (generic compartment 1)
   Genes: plsY;GSU0507

Cysteine and methionine metabolism
1. mnxr145261, EC 2.3.1.31
   acetyl-CoA + L-homoserine <=> CoA + O-acetyl-L-homoserine  (generic compartment 1)
   Genes: metXA;GSU2462

Valine, leucine, and isoleucine metabolism
1. mnxr145320, EC 1.1.1.86
   (2R,3R)-2,3-dihydroxy-3-methylpentanoate + NADP(+) <=> H(+) + (S)-2-ethyl-2-hydroxy-3-oxobutanoate + NADPH  (generic compartment 1)
   Genes: ilvC;GSU1909
2. mnxr97358, EC 4.2.1.9
   3-methyl-2-oxobutanoate + H2O <=> (2R)-2,3-dihydroxy-3-methylbutanoate  (generic compartment 1)
   Genes: ilvD;GSU1912

Selenoamino acid metabolism
1. mnxr146403, EC 2.7.9.3
   selenophosphate + 2 H(+) + AMP + phosphate <=> ATP + hydrogenselenide + H2O  (generic compartment 1)
   Genes: selD;GSU0607

Amino acid metabolism: Glycine, Serine and Threonine metabolism
1. mnxr146410, EC 4.1.99.1, 4.2.1.13, 4.2.1.22, 4.2.3.1, 4.3.1.15, 4.3.1.17, 4.3.1.19
   pyruvate + NH4(+) <=> L-serine  (generic compartment 1)
   Genes: tdcB;GSU0486

Glycine, serine and threonine metabolism
1. mnxr146414, EC 4.2.1.20
   (1S,2R)-1-C-(indol-3-yl)glycerol 3-phosphate + L-serine <=> D-glyceraldehyde 3-phosphate + L-tryptophan + H2O  (generic compartment 1)
   Genes: trpA;GSU2371

D-Glutamine and D-glutamate metabolism
1. mnxr146663, EC 6.3.2.9
   H(+) + ADP + UDP-N-acetyl-alpha-D-muramoyl-L-alanyl-D-glutamate + phosphate <=> D-glutamate + ATP + UDP-N-acetyl-alpha-D-muramoyl-L-alanine  (generic compartment 1)
   Genes: murD;GSU3071

Lipopolysaccharide Biosynthesis / Recycling
1. mnxr152039, EC 2.5.1.55, 4.1.2.16
   D-arabinose 5-phosphate + phosphoenolpyruvate + H2O <=> 3-deoxy-alpha-D-manno-2-octulosonate-8-phosphate + phosphate  (generic compartment 1)
   Genes: kdsA;GSU1894

Biotin metabolism
1. mnxr152975, EC 2.6.1.62
   (S)-S-adenosyl-L-methionine + (S)-8-amino-7-oxononanoate <=> (7R,8S)-7,8-diammoniononanoate + S-adenosyl-4-methylsulfanyl-2-oxobutanoate  (generic compartment 1)
   Genes: bioA;GSU1582

Biomass and maintenance functions
1. mnxr153054, EC 2.3.1.193, 2.7.1.1, 2.7.1.2, 2.7.11.24, 3.1.3.1, 3.1.3.2, 3.1.3.29, 3.4.21.53, 3.6.1.-, 3.6.1.15, 3.6.1.3, 3.6.1.5, 3.6.1.8, 3.6.2.1, 3.6.3.1, 3.6.3.10, 3.6.3.11, 3.6.3.12, 3.6.3.14, 3.6.3.15, 3.6.3.16, 3.6.3.17, 3.6.3.18, 3.6.3.19, 3.6.3.2, 3.6.3.20, 3.6.3.21, 3.6.3.22, 3.6.3.23, 3.6.3.24, 3.6.3.25, 3.6.3.26, 3.6.3.27, 3.6.3.28, 3.6.3.29, 3.6.3.3, 3.6.3.30, 3.6.3.31, 3.6.3.32, 3.6.3.33, 3.6.3.34, 3.6.3.35, 3.6.3.36, 3.6.3.37, 3.6.3.38, 3.6.3.39, 3.6.3.4, 3.6.3.40, 3.6.3.41, 3.6.3.42, 3.6.3.43, 3.6.3.44, 3.6.3.46, 3.6.3.47, 3.6.3.48, 3.6.3.49, 3.6.3.5, 3.6.3.50, 3.6.3.51, 3.6.3.52, 3.6.3.53, 3.6.3.54, 3.6.3.55, 3.6.3.6, 3.6.3.7, 3.6.3.8, 3.6.3.9, 3.6.4.1, 3.6.4.10, 3.6.4.11, 3.6.4.12, 3.6.4.13, 3.6.4.2, 3.6.4.3, 3.6.4.4, 3.6.4.5, 3.6.4.6, 3.6.4.7, 3.6.4.8, 3.6.4.9, 5.6.1.1, 5.6.1.7, 5.6.1.8, 7.1.2.1, 7.1.2.2, 7.6.2.1, 7.6.2.2
   H(+) + ADP + phosphate <=> ATP + H2O  (generic compartment 1)
   Genes: ruvA;GSU1076 or ruvB;GSU1077

Biosynthesis of steroids
1. mnxr153215, EC 2.7.7.60
   CTP + H(+) + 2-C-methyl-D-erythritol 4-phosphate <=> diphosphate + 4-CDP-2-C-methyl-D-erythritol  (generic compartment 1)
   Genes: ispD;GSU3368
2. mnxr188381, EC 4.6.1.12
   CMP + 2-C-methyl-D-erythritol 2,4-cyclic diphosphate <=> 4-CDP-2-C-methyl-D-erythritol 2-phosphate  (generic compartment 1)
   Genes: ispF;GSU3367

Porphyrin and chlorophyll metabolism
1. mnxr153236, EC 2.1.1.195
   (S)-S-adenosyl-L-methionine + Co-precorrin-5B <=> S-adenosyl-L-homocysteine + Co-precorrin-6A  (generic compartment 1)
   Genes: cbiD;GSU2997

Pantothenate and CoA biosynthesis
1. mnxr173045, EC 1.1.1.383, 1.1.1.86
   (2S)-2-acetolactate + H(+) + NADPH <=> NADP(+) + (2R)-2,3-dihydroxy-3-methylbutanoate  (generic compartment 1)
   Genes: ilvC;GSU1909

Glycine and Serine Metabolism
1. mnxr188117, EC 2.1.2.1
   (6R)-5,10-methylene-5,6,7,8-tetrahydrofolate + glycine + H2O <=> (6S)-5,6,7,8-tetrahydrofolate + L-serine  (generic compartment 1)
   Genes: glyA;GSU1607

Methionine Metabolism
1. mnxr188373, EC 2.5.1.6
   (S)-S-adenosyl-L-methionine + diphosphate + phosphate <=> ATP + L-methionine + H2O  (generic compartment 1)
   Genes: metK;GSU1880
2. mnxr190611, EC 3.3.1.1
   S-adenosyl-L-homocysteine + H2O <=> adenosine + L-homocysteine  (generic compartment 1)
   Genes: ahcY;GSU1875

Folate Metabolism
1. mnxr188454, EC 1.5.1.15, 3.5.4.9
   (6S)-10-formyltetrahydrofolate + H(+) <=> 5,10-methenyltetrahydrofolate + H2O  (generic compartment 1)
   Genes: folD1;folD-1;GSU0215 or folD2;folD-2;GSU0862
2. mnxr188456, EC 1.5.1.15, 1.5.1.5
   (6R)-5,10-methylene-5,6,7,8-tetrahydrofolate + NADP(+) <=> 5,10-methenyltetrahydrofolate + NADPH  (generic compartment 1)
   Genes: folD1;folD-1;GSU0215 or folD2;folD-2;GSU0862

NAD Metabolism
1. mnxr188513, EC 2.7.7.1, 2.7.7.18
   deamido-NAD(+) + diphosphate <=> nicotinate beta-D-ribonucleotide + H(+) + ATP  (generic compartment 1)
   Genes: nadD;GSU3210

Pyrimidine metabolism
1. mnxr188732, EC 2.4.2.2
   alpha-D-ribose 1-phosphate + cytosine <=> cytidine + phosphate  (generic compartment 1)
   Genes: ppnP;GSU1328
2. mnxr188918, EC 1.5.1.3, 2.1.1.148, 2.1.1.45
   (6R)-5,10-methylene-5,6,7,8-tetrahydrofolate + H(+) + dUMP + NADPH <=> (6S)-5,6,7,8-tetrahydrofolate + dTMP + NADP(+)  (generic compartment 1)
   Genes: thyX;GSU3106

TCA cycle;CO2 fixation
1. mnxr188878, EC 6.2.1.5
   succinyl-CoA + ADP + phosphate <=> succinate + ATP + CoA  (generic compartment 1)
   Genes: sucC;GSU1058

Cofactor and Prosthetic Group Biosynthesis, Pantothenate and CoA Biosynthesis
1. mnxr190696, EC 2.7.7.3
   3'-dephospho-CoA + diphosphate <=> H(+) + (R)-4'-phosphopantetheine + ATP  (generic compartment 1)
   Genes: coaD;GSU1243

Pyruvate metabolism
1. mnxr95269, EC 2.7.2.1, 2.7.2.15, 2.7.2.2
   acetate + ATP <=> acetyl phosphate + ADP  (generic compartment 1)
   Genes: ackA;GSU2707

Alanine and Aspartate Metabolism
1. mnxr95693, EC 2.6.1.21, 5.1.1.1
   D-alanine <=> L-alanine  (generic compartment 1)
   Genes: alr;GSU0606

ROS Detoxification
1. mnxr96455, EC 1.11.1.21, 1.11.1.6, 1.14.18.1
   2 H2O2 <=> O2 + 2 H2O  (generic compartment 1)
   Genes: katG;GSU2100

Nucleotide Metabolism
1. mnxr97424, EC 1.3.1.14, 1.3.3.2
   NADH + H(+) + orotate <=> (S)-dihydroorotate + NAD(+)  (generic compartment 1)
   Genes: pyrD;GSU1755

Nucleotides
1. mnxr97809, EC 3.6.1.-, 3.6.1.19, 3.6.1.23, 3.6.1.55, 3.6.1.8, 3.6.1.9
   diphosphate + H(+) + dTMP <=> dTTP + H2O  (generic compartment 1)
   Genes: GSU2545

Glycerophospholipid metabolism
1. mnxr99876, EC 1.1.1.8, 1.1.1.94, 1.1.5.3
   NADH + H(+) + dihydroxyacetone phosphate <=> sn-glycerol 3-phosphate + NAD(+)  (generic compartment 1)
   Genes: gpsA;GSU0006